One subsystem of Oscillatoria-nigro-viridis (paromita98/RECONSTRUCTION-OF-GENOME-SCALE-METABOLIC-MODEL), a genome-scale metabolic model of an organism or community that the file does not name: 34 reactions and 3 genes.

- H+ + NADH + Glycerone-phosphate => NAD + Glycerol-3-phosphate in the cytosol. sn-Glycerol-3-phosphate:NAD+ 2-oxidoreductase (EC 1.1.1.94), encoded by NC_019729_1_5824523_5825431. KEGG R00842; MetaNetX MNXR99876.
- H+ + NADPH + Glycerone-phosphate => NADP + Glycerol-3-phosphate in the cytosol. sn-Glycerol-3-phosphate:NADP+ 2-oxidoreductase (EC 1.1.1.94), encoded by NC_019729_1_5824523_5825431. KEGG R00844; MetaNetX MNXR99877.
- Acyl-CoA + 2-Acyl-sn-glycerol 3-phosphate => H+ + CoA + 1,2-diacyl-sn-glycerol 3-phosphate in the cytosol. Acyl-CoA:2-acyl-sn-glycerol-3-phosphate O-acyltransferase (EC 2.3.1.51), encoded by NC_019729_1_2947721_2947161. KEGG R02242; MetaNetX MNXR107401.
- CTP + 1,2-diacyl-sn-glycerol 3-phosphate <=> PPi + H+ + CDP-diacylglycerol in the cytosol. CTP:phosphatidate cytidyltransferase (EC 2.7.7.41), encoded by NC_019729_1_708060_707209. KEGG R01799; MetaNetX MNXR107177.
- H+ + Dodecanoyl-ACP + 1-dodecanoyl-sn-glycerol 3-phosphate => ACP + 1,2-didodecanoyl-sn-glycerol 3-phosphate in the cytosol. 1-tetradecanoyl-sn-glycerol 3-phosphate O-acyltransferase (n-C12:0) (EC 2.3.1.51), encoded by NC_019729_1_2947721_2947161.
- H+ + Myristoyl-ACP + 1-tetradecanoyl-sn-glycerol 3-phosphate <=> ACP + 1,2-ditetradecanoyl-sn-glycerol 3-phosphate in the cytosol. 1-tetradecanoyl-sn-glycerol 3-phosphate O-acyltransferase (n-C14:0) (EC 2.3.1.51), encoded by NC_019729_1_2947721_2947161. MetaNetX MNXR120588.
- CTP + 1,2-ditetradecanoyl-sn-glycerol 3-phosphate => PPi + H+ + CDP-1,2-ditetradecanoylglycerol in the cytosol. CDP-diacylglycerol synthetase (n-C14:0) (EC 2.7.7.41), encoded by NC_019729_1_708060_707209.
- CTP + 1,2-didodecanoyl-sn-glycerol 3-phosphate => PPi + H+ + CDP-1,2-didodecanoylglycerol in the cytosol. CDP-diacylglycerol synthetase (n-C12:0) (EC 2.7.7.41), encoded by NC_019729_1_708060_707209.
- Tetradecenoyl-ACP + 1-tetradec-7-enoyl-sn-glycerol 3-phosphate => ACP + 1,2-ditetradec-7-enoyl-sn-glycerol 3-phosphate in the cytosol. 1-tetradec-7-enoyl-sn-glycerol 3-phosphate O-acyltransferase (n-C14:1) (EC 2.3.1.51), encoded by NC_019729_1_2947721_2947161.
- CTP + 1,2-ditetradec-7-enoyl-sn-glycerol 3-phosphate => PPi + H+ + CDP-1,2-ditetradec-7-enoylglycerol in the cytosol. CDP-diacylglycerol synthetase (n-C14:1) (EC 2.7.7.41), encoded by NC_019729_1_708060_707209.
- Palmitoyl-ACP + 1-hexadecanoyl-sn-glycerol 3-phosphate => ACP + 1,2-dihexadecanoyl-sn-glycerol 3-phosphate in the cytosol. 1-hexadecanoyl-sn-glycerol 3-phosphate O-acyltransferase (n-C16:0) (EC 2.3.1.51), encoded by NC_019729_1_2947721_2947161.
- CTP + 1,2-dihexadecanoyl-sn-glycerol 3-phosphate => PPi + H+ + CDP-1,2-dihexadecanoylglycerol in the cytosol. CDP-diacylglycerol synthetase (n-C16:0) (EC 2.7.7.41), encoded by NC_019729_1_708060_707209.
- Hexadecenoyl-ACP + 1-hexadec-9-enoyl-sn-glycerol 3-phosphate => ACP + 1,2-dihexadec-9-enoyl-sn-glycerol 3-phosphate in the cytosol. 1-hexadec-7-enoyl-sn-glycerol 3-phosphate O-acyltransferase (n-C16:1) (EC 2.3.1.51), encoded by NC_019729_1_2947721_2947161.
- CTP + 1,2-dihexadec-9-enoyl-sn-glycerol 3-phosphate => PPi + H+ + CDP-1,2-dihexadec-9-enoylglycerol in the cytosol. CDP-diacylglycerol synthetase (n-C16:1) (EC 2.7.7.41), encoded by NC_019729_1_708060_707209.
- H+ + Octadecanoyl-ACP + 1-octadecanoyl-sn-glycerol 3-phosphate => ACP + 1,2-dioctadecanoyl-sn-glycerol 3-phosphate in the cytosol. 1-octadecanoyl-sn-glycerol 3-phosphate O-acyltransferase (n-C18:0) (EC 2.3.1.51), encoded by NC_019729_1_2947721_2947161.
- CTP + 1,2-dioctadecanoyl-sn-glycerol 3-phosphate => PPi + H+ + CDP-1,2-dioctadecanoylglycerol in the cytosol. CDP-diacylglycerol synthetase (n-C18:0) (EC 2.7.7.41), encoded by NC_019729_1_708060_707209.
- Octadecenoyl-ACP + 1-octadec-11-enoyl-sn-glycerol 3-phosphate => ACP + 1,2-dioctadec-11-enoyl-sn-glycerol 3-phosphate in the cytosol. 1-octadec-7-enoyl-sn-glycerol 3-phosphate O-acyltransferase (n-C18:1) (EC 2.3.1.51), encoded by NC_019729_1_2947721_2947161.
- CTP + 1,2-dioctadec-11-enoyl-sn-glycerol 3-phosphate => PPi + H+ + CDP-1,2-dioctadec-11-enoylglycerol in the cytosol. CDP-diacylglycerol synthetase (n-C18:1) (EC 2.7.7.41), encoded by NC_019729_1_708060_707209.
- Palmitoyl-CoA + 1-hexadecanoyl-sn-glycerol 3-phosphate => CoA + 1,2-dihexadecanoyl-sn-glycerol 3-phosphate in the cytosol. palmitoyl-1-acylglycerol-3-phosphate O-acyltransferase (EC 2.3.1.51), encoded by NC_019729_1_2947721_2947161.
- H+ + Myristoyl-CoA + 1-tetradecanoyl-sn-glycerol 3-phosphate => CoA + 1,2-ditetradecanoyl-sn-glycerol 3-phosphate in the cytosol. myristoyl-1-acylglycerol-3-phosphate O-acyltransferase (EC 2.3.1.51), encoded by NC_019729_1_2947721_2947161. MetaNetX MNXR120587.
- H+ + strcoa + 1-octadecanoyl-sn-glycerol 3-phosphate => CoA + 1,2-dioctadecanoyl-sn-glycerol 3-phosphate in the cytosol. stearoyl-1-acylglycerol-3-phosphate O-acyltransferase (EC 2.3.1.51), encoded by NC_019729_1_2947721_2947161.
- fa11coa + 1-isoheptadecanoyl-sn-glycerol 3-phosphate => H+ + CoA + 1,2-diisoheptadecanoyl-sn-glycerol 3-phosphate in the cytosol. isoheptadecanoyl-1-acylglycerol-3-phosphate O-acyltransferase (EC 2.3.1.51), encoded by NC_019729_1_2947721_2947161.
- CTP + 1,2-diisoheptadecanoyl-sn-glycerol 3-phosphate <=> PPi + H+ + CDP-1,2-diisoheptadecanoylglycerol in the cytosol. isoheptadecanoyl-phosphatidate cytidylyltransferase (EC 2.7.7.41), encoded by NC_019729_1_708060_707209.
- fa12coa + 1-anteisoheptadecanoyl-sn-glycerol 3-phosphate => H+ + CoA + 1,2-dianteisoheptadecanoyl-sn-glycerol 3-phosphate in the cytosol. anteisoheptadecanoyl-1-acylglycerol-3-phosphate O-acyltransferase (EC 2.3.1.51), encoded by NC_019729_1_2947721_2947161.
- CTP + 1,2-dianteisoheptadecanoyl-sn-glycerol 3-phosphate <=> PPi + H+ + CDP-1,2-dianteisoheptadecanoylglycerol in the cytosol. anteisoheptadecanoyl-phosphatidate cytidylyltransferase (EC 2.7.7.41), encoded by NC_019729_1_708060_707209.
- fa1coa + 1-isotetradecanoyl-sn-glycerol 3-phosphate => H+ + CoA + 1,2-diisotetradecanoyl-sn-glycerol 3-phosphate in the cytosol. isotetradecanoyl-1-acylglycerol-3-phosphate O-acyltransferase (EC 2.3.1.51), encoded by NC_019729_1_2947721_2947161.
- CTP + 1,2-diisotetradecanoyl-sn-glycerol 3-phosphate <=> PPi + H+ + CDP-1,2-diisotetradecanoylglycerol in the cytosol. isotetradecanoyl-phosphatidate cytidylyltransferase (EC 2.7.7.41), encoded by NC_019729_1_708060_707209.
- fa3coa + 1-isopentadecanoyl-sn-glycerol 3-phosphate => H+ + CoA + 1,2-diisopentadecanoyl-sn-glycerol 3-phosphate in the cytosol. isopentadecanoyl-1-acylglycerol-3-phosphate O-acyltransferase (EC 2.3.1.51), encoded by NC_019729_1_2947721_2947161.
- CTP + 1,2-diisopentadecanoyl-sn-glycerol 3-phosphate <=> PPi + H+ + CDP-1,2-diisopentadecanoylglycerol in the cytosol. isopentadecanoyl-phosphatidate cytidylyltransferase (EC 2.7.7.41), encoded by NC_019729_1_708060_707209.
- fa4coa + 1-anteisopentadecanoyl-sn-glycerol 3-phosphate => H+ + CoA + 1,2-dianteisopentadecanoyl-sn-glycerol 3-phosphate in the cytosol. anteisopentadecanoyl-1-acylglycerol-3-phosphate O-acyltransferase (EC 2.3.1.51), encoded by NC_019729_1_2947721_2947161.
- CTP + 1,2-dianteisopentadecanoyl-sn-glycerol 3-phosphate <=> PPi + H+ + CDP-1,2-dianteisopentadecanoylglycerol in the cytosol. anteisopentadecanoyl-phosphatidate cytidylyltransferase (EC 2.7.7.41), encoded by NC_019729_1_708060_707209.
- fa6coa + 1-isohexadecanoyl-sn-glycerol 3-phosphate => H+ + CoA + 1,2-diisohexadecanoyl-sn-glycerol 3-phosphate in the cytosol. isohexadecanoyl-1-acylglycerol-3-phosphate O-acyltransferase (EC 2.3.1.51), encoded by NC_019729_1_2947721_2947161.
- CTP + 1,2-diisohexadecanoyl-sn-glycerol 3-phosphate <=> PPi + H+ + CDP-1,2-diisohexadecanoylglycerol in the cytosol. isohexadecanoyl-phosphatidate cytidylyltransferase (EC 2.7.7.41), encoded by NC_019729_1_708060_707209.
- CTP + 2-O-(3’-hydroxy)geranyl-3-O-geranyl-sn-glycerol => PPi + CDP-2-O-(3’-hydroxy)geranyl-3-O-geranyl-sn-glycerol in the cytosol. CDP-2-O-(3'-hydroxy)geranyl-3-O-geranyl-sn-glycerol synthase (EC 2.7.7.41), encoded by NC_019729_1_708060_707209.

Genes: NC_019729_1_5824523_5825431, NC_019729_1_708060_707209, NC_019729_1_2947721_2947161

Subsystem: CDP-diacylglycerol biosynthesis II